EMBL GEMs Carnobacterium maltaromaticum LMA28: Glycolysis / Gluconeogenesis
Organism: Carnobacterium maltaromaticum LMA28
19 reactions and 26 genes.
The model file names no subsystems; reactions are grouped by the subsystem or pathway that their identifiers have in BiGG, VMH, KEGG or MetaCyc, so a group may be only a fragment of its pathway.

- Ethanol + NADP+ <-> Acetaldehyde + H+ + NADPH in the cytosol. Alcohol dehydrogenase (ethanol, NADP) (EC 1.1.1.1, 1.1.1.184, 1.1.1.2), encoded by WP_015076219.1 or WP_015077366.1.
- D-Glycerate 2-phosphate <-> H2O + Phosphoenolpyruvate in the cytosol. Enolase (EC 4.2.1.11), encoded by eno.
- ADP + H+ + Phosphoenolpyruvate -> ATP + Pyruvate in the cytosol. Pyruvate kinase (EC 2.7.1.40), encoded by WP_015076237.1.
- L-Lactate + NAD+ <-> H+ + NADH + Pyruvate in the cytosol. L-lactate dehydrogenase (EC 1.1.1.27), encoded by WP_015075455.1 or WP_015075677.1.
- CoA + NAD+ + Pyruvate -> Acetyl-CoA + CO2 + NADH in the cytosol. Pyruvate dehydrogenase (EC 2.3.1.12), encoded by (QOS94_RS09550 and QOS94_RS09545 and lpdA) or (pdhA and QOS94_RS09550 and QOS94_RS09545 and lpdA).
- NAD+ + Dihydrolipolprotein -> H+ + NADH + Lipoylprotein in the cytosol. Glycine-cleavage complex (EC 1.8.1.4), encoded by lpdA.
- D-Glycerate 2-phosphate <-> 3-Phospho-D-glycerate in the cytosol. Phosphoglycerate mutase (EC 5.4.2.12), encoded by WP_015075326.1 or WP_015075780.1 or WP_015077330.1 or gpmA.
- 3-Phospho-D-glycerate + ATP <-> 3-Phospho-D-glyceroyl phosphate + ADP in the cytosol. Phosphoglycerate kinase (EC 2.7.2.3), encoded by WP_015077177.1.
- Glyceraldehyde 3-phosphate + NAD+ + Phosphate <-> 3-Phospho-D-glyceroyl phosphate + H+ + NADH in the cytosol. Glyceraldehyde-3-phosphate dehydrogenase (EC 1.2.1.59), encoded by gap.
- D-Fructose 1,6-bisphosphate <-> Dihydroxyacetone phosphate + Glyceraldehyde 3-phosphate in the cytosol. Fructose-bisphosphate aldolase (EC 4.1.2.13), encoded by QOS94_RS00730 or WP_015076870.1.
- Dihydroxyacetone phosphate <-> Glyceraldehyde 3-phosphate in the cytosol. Triose-phosphate isomerase (EC 5.3.1.1), encoded by tpiA.
- D-Fructose 1,6-bisphosphate + H2O -> D-Fructose 6-phosphate + Phosphate in the cytosol. Fructose-bisphosphatase (EC 3.1.3.11), encoded by WP_010050921.1.
- ATP + D-Fructose 6-phosphate -> ADP + D-Fructose 1,6-bisphosphate + H+ in the cytosol. Phosphofructokinase (EC 2.7.1.11), encoded by pfkA.
- D-Glucose 6-phosphate <-> D-Fructose 6-phosphate in the cytosol. Glucose-6-phosphate isomerase (EC 5.3.1.9), encoded by QOS94_RS11045.
- D-Glucose 6-phosphate + H2O -> D-Glucose + Phosphate in the cytosol. Glucose-6-phosphate phosphatase (EC 3.1.3.9), encoded by WP_015075234.1 or WP_015076209.1.
- ATP + D-Glucose -> ADP + D-Glucose 6-phosphate + H+ in the cytosol. Hexokinase (D-glucose:ATP) (EC 2.7.1.2), no gene assigned.
- Glycogen + Phosphate -> D-Glucose 1-phosphate in the cytosol. Glycogen phosphorylase, no gene assigned.
- ATP + D-Glucose 1-phosphate + H+ -> ADPglucose + Diphosphate in the cytosol. Glucose-1-phosphate adenylyltransferase (EC 2.7.7.27), encoded by galU.
- ADPglucose -> ADP + Glycogen + H+ in the cytosol. Glycogen synthase (ADPGlc) (EC 2.4.1.21), encoded by WP_015075104.1.

Genes: WP_015076219.1, WP_015077366.1, eno, QOS94_RS00730, WP_015076870.1, WP_010050921.1, WP_015075234.1, WP_015076209.1, gap, lpdA, WP_015075104.1, galU, WP_015075455.1, WP_015075677.1, QOS94_RS09550, QOS94_RS09545, pdhA, pfkA, QOS94_RS11045, WP_015077177.1, WP_015075326.1, WP_015075780.1, WP_015077330.1, gpmA, WP_015076237.1, tpiA